Quorum sensing - Streptomyces sp. 769
KEGG pathway stre02024
Organism: Streptomyces sp. 769 (Prokaryotes > Bacteria > Actinomycetota > Streptomyces)
The steps and any description are KEGG's general ones. This genome's genes are matched to them by orthology.
Class: Cellular Processes > Cellular community - prokaryotes

Quorum sensing (QS) is a regulatory system that allows bacteria to share information about cell density and adjust gene expression accordingly. All QS bacteria produce and release chemical signal molecules called autoinducers (AIs) that increase in concentration as a function of cell density. The most commonly studied AIs belong to one of the following three categories: acylated homoserine lactones, also referred to as AI-1, used by Gram-negative bacteria; peptide signals, used by Gram-positive bacteria; and AI-2, used by both Gram-negative and Gram-positive bacteria. QS can be divided into at least 4 steps: production of AIs by the bacterial cell; release of AIs, either actively or passively, into the surrounding environment; recognition of AIs by specific receptors; and leading to changes in gene regulation once they exceed a threshold concentration. The processes controlled by QS include virulence, competence, conjugation, antibiotic production, motility, sporulation, and biofilm formation.

Genes
* GZL_06482: anthranilate synthase component I [K01657; EC 4.1.3.27]
* GZL_02911: Anthranilate synthase C aminase component [K01657; EC 4.1.3.27]
* GZL_06400: 3-deoxy-7-phosphoheptulonate synthase [K01626; EC 2.5.1.54]
* GZL_02910: 2-dehydro-3-deoxyphosphoheptonate aldolase [K01626; EC 2.5.1.54]
* GZL_06398: glutamine amidotransferase class-I [K13063; EC 2.6.1.86]
* GZL_02852: putative two-component system response regulator [K07667]
* GZL_04298: glutamate decarboxylase [K01580; EC 4.1.1.15]
* GZL_07782: Glutamate decarboxylase [K01580; EC 4.1.1.15]
* GZL_01346: hypothetical protein [K20265]
* GZL_08046: substrate-binding transporter [K02055]
* GZL_06532: Extracellular ligand-binding receptor [K01999]
* GZL_03948: hypothetical protein [K01999]
* GZL_06531: inner-membrane translocator [K01997]
* GZL_06530: putative branched-chain amino acid ABC transporter permease protein [K01998]
* GZL_06529: putative branched-chain amino acid ABC transporter ATP-binding protein [K01995]
* GZL_06528: urea ABC transporter C ATP-binding protein UrtE [K01996]
* GZL_07793: beta-lactamase domain-containing protein [K13075; EC 3.1.1.81]
* GZL_03306: Thermolysin [K20273]
* GZL_01232: neutral zinc metalloprotease [K20273]
* GZL_04985: AMP-dependent synthetase and ligase [K01897; EC 6.2.1.3]
* GZL_07412: O-succinylbenzoate-CoA ligase [K01897; EC 6.2.1.3]
* GZL_05844: acyl-CoA synthetase [K01897; EC 6.2.1.3]
* GZL_06842: acyl-CoA synthetase C long chain-fatty acid:CoA ligase [K01897; EC 6.2.1.3]
* GZL_02275: acyl-CoA synthetase [K01897; EC 6.2.1.3]
* GZL_06385: AMP-dependent synthetase and ligase [K01897; EC 6.2.1.3]
* GZL_01921: AMP-dependent synthetase and ligase [K01897; EC 6.2.1.3]
* GZL_09049: AMP-dependent synthetase and ligase [K01897; EC 6.2.1.3]
* GZL_04373: Transcriptional regulator [K10914]
* GZL_06521: transcriptional regulator with cyclic nucleotide-binding domain-containing protein [K10914]
* GZL_01789: putative transcriptional regulator with cyclic nucleotide-binding domain (CrP/Fnr-family) [K10914]
* GZL_02137: Crp family transcriptional regulator [K10914]
* GZL_00343: ToxA protein [K20331; EC 2.1.1.349]
* GZL_07250: riboflavin biosynthesis protein RibD [K11752; EC 3.5.4.26, 1.1.1.193]
* GZL_03595: peptide ABC transporter substrate-binding protein [K15580]
* GZL_03594: oligopeptide ABC transporter substrate-binding protein [K15581]
* GZL_03593: Oligopeptide transport system permease protein OppC [K15582]
* GZL_03592: peptide transport system ATP-binding protein [K15583]
* GZL_03591: putative peptide ABC transporter ATP-binding protein [K10823]
* GZL_03272: oligopeptide-binding transporter protein [K02035]
* GZL_03587: BldKB C ABC transporter lipoprotein [K02035]
* GZL_03597: hypothetical protein [K02035]
* GZL_01863: putative ABC transporter substrate-binding protein [K02035]
* GZL_01773: ABC transporter solute-binding protein [K02035]
* GZL_07013: lipoprotein oligopeptide binding protein [K02035]
* GZL_07014: putative ABC-type dipeptide/oligopeptide transport system [K02035]
* GZL_01726: ABC transporter solute-bing protein [K02035]
* GZL_00452: oligopeptide ABC transporter substrate-binding protein [K02035]
* GZL_03271: binding-protein-dependent oligopeptide transporter [K02033]
* GZL_03588: BldKC C ABC transporter integral membrane protein [K02033]
* GZL_01862: Dipeptide transport system permease protein DppB [K02033]
* GZL_01771: ABC transporter permease protein [K02033]
* GZL_01727: ABC transporter permease protein [K02033]
* GZL_00453: Dipeptide transport system permease protein DppB [K02033]
* GZL_03273: oligopeptide ABC transporter transmembrane protein [K02034]
* GZL_03586: ABC transporter integral membrane protein [K02034]
* GZL_01861: putative ABC transporter permease protein [K02034]
* GZL_01729: ABC transporter permease protein [K02034]
* GZL_00454: putative oligopeptide ABC transporter integral membrane protein [K02034]
* GZL_01772: oligopeptide transport integral membrane protein [K02034]
* GZL_03270: oligopeptide ABC transporter ATP-binding protein [K02031]
* GZL_01770: oligopeptide ABC transporter ATP-binding protein [K02031]
* GZL_01730: ABC transporter ATP-binding protein [K02031]
* GZL_01860: ABC transporter ATP-binding protein [K02031]
* GZL_03589: BldKD [K02031]
* GZL_00455: putative peptide transport ATP-binding protein [K02031]
* GZL_03269: oligopeptide/dipeptide ABC transporter C ATPase subunit [K02032]
* GZL_01859: ABC transporter ATP-binding protein [K02032]
* GZL_03590: ABC transporter ATP-binding protein [K02032]
* GZL_00456: putative oligopeptide ABC transporter ATP-binding protein [K02032]
* GZL_01769: Oligopeptide transport ATP-binding protein [K02032]
* GZL_04677: putative inner membrane protein translocase component YidC [K03217]
* GZL_05589: 60 kDa inner membrane insertion protein [K03217]
* GZL_08700: bifunctional preprotein translocase subunit SecD/SecF [K12257]
* GZL_05056: preprotein translocase subunit SecE [K03073]
* GZL_06592: Preprotein translocase subunit SecG [K03075]
* GZL_05091: preprotein translocase C SecY subunit [K03076]
* GZL_07927: preprotein translocase C SecY subunit [K03076]
* GZL_07178: secreted protein [K03210]
* GZL_05457: translocase subunit secA 1 [K03070; EC 7.4.2.8]
* GZL_03150: signal recognition particle [K03110]
* GZL_03144: signal recognition particle protein [K03106; EC 3.6.5.4]
* GZL_04967: phospholipase C [K01114; EC 3.1.4.3]
* GZL_03239: phospholipase C C phosphocholine-specific [K01114; EC 3.1.4.3]
* GZL_02685: non-hemolytic phospholipase C [K01114; EC 3.1.4.3]
* GZL_01153: phosphoesterase [K01114; EC 3.1.4.3]
* GZL_00810: putative lantibiotic dehydratase [K20483; EC 3.13.2.4]
* GZL_05721: hypothetical protein [K20483; EC 3.13.2.4]
* GZL_07086: putative lantibiotic dehydratase [K20483; EC 3.13.2.4]
* GZL_05720: hypothetical protein [K20484; EC 3.13.2.4]
* GZL_07087: lantibiotic epidermin biosynthesis protein EpiC [K20484; EC 3.13.2.4]
